Generated by homology with MetaCyc database (JunGeng/Microbiota-D3): oleate biosynthesis IV (anaerobic)
Organism: Streptococcus gallolyticus subsp. gallolyticus DSM 16831
4 reactions and 2 genes.

- 7Z-3-oxo-hexadec-7-enoyl-ACPs + NADPH + H+ → 3R-7Z-3-hydroxy-hexadec-7-enoyl-ACPs + NADP+ in the system. (7Z)-3-oxo-hexadec-7-enoyl-[acp] reductase (EC 1.1.1.100), encoded by WP_039694857.1.
- 9Z-3-oxo-octadec-9-enoyl-ACPs + NADPH + H+ → 3R-9Z-3-hydroxy-octadec-9-enoyl-ACPs + NADP+ in the system. (9Z)-3-oxo-octadec-9-enoyl-[acp] reductase (EC 1.1.1.100), encoded by WP_039694857.1.
- 5Z-3-oxo-tetradec-5-enoyl-ACPs + NADPH + H+ → 3R-5Z-3-hydroxy-tetradec-5-enoyl-ACPs + NADP+ in the system. (5Z)-3-oxo-tetradec-5-enoyl-[acyl-carrier-protein] reductase (EC 1.1.1.100), encoded by WP_039694857.1.
- D-3-Hydroxydodecanoyl-[acp] → (2E)-Dodecenoyl-[acp] + H2O in the system. (3R)-3-hydroxydodecanoyl dehydratase;(R)-3-hydroxydodecanoyl-[acp] dehydratase;(3R)-3-hydroxydodecanoyl-[acyl-carrier protein] dehydratase;(R)3-hydroxydodecanoyl-[acp]-[acyl-carrier protein]hydro-lyase (trans-dodeca-2-enoyl-[acyl-carrier-protein]-forming) (EC 2.3.1.86, 2.3.1.85, 4.2.1.59), encoded by fabZ [WP_009853419.1].

Genes: WP_039694857.1, fabZ